Lactobacillus johnsonii strain UBA1154 (Tjmoutinho/Lactobacillus): Porphyrin and chlorophyll metabolism
Organism: Lactobacillus johnsonii
15 reactions and 2 genes.
The model file names no subsystems; reactions are grouped by the subsystem or pathway that their identifiers have in BiGG, VMH, KEGG or MetaCyc, so a group may be only a fragment of its pathway.

- ATP + L-Glutamate + tRNA-Glu → PPi + AMP + H+ + L-Glutamyl-tRNA-Glu in the cytosol. L-Glutamate:tRNA(Glu) ligase (AMP-forming) (EC 6.1.1.17, 6.1.1.24), encoded by 33959_._343_._peg_._368.
- Heme + 2 H+ → Protoporphyrin + Fe2+ in the cytosol. protoheme ferro-lyase (protoporphyrin-forming) (EC 4.99.1.1), no gene assigned.
- 6 H2O + 2 Protoporphyrin → 3 O2 + 2 ProtoporphyrinogenIX in the cytosol. Protoporphyrinogen-IX:oxygen oxidoreductase (EC 1.3.3.4), no gene assigned.
- 2 H2O + 2 CO2 + ProtoporphyrinogenIX → O2 + 2 H+ + CoproporphyrinogenIII in the cytosol. Coproporphyrinogen:oxygen oxidoreductase(decarboxylating) (EC 1.3.3.3), no gene assigned.
- 4 CO2 + CoproporphyrinogenIII → 4 H+ + UroporphyrinogenIII in the cytosol. Uroporphyrinogen-III carboxy-lyase (EC 4.1.1.37), no gene assigned.
- 2 S-Adenosyl-L-methionine + UroporphyrinogenIII → 2 S-Adenosyl-homocysteine + H+ + Precorrin 2 in the cytosol. S-Adenosyl-L-methionine:uroporphyrin-III C-methyltransferase (EC 2.1.1.107), no gene assigned.
- NAD + Precorrin 2 → NADH + 2 H+ + Sirohydrochlorin in the cytosol. S-Adenosyl-L-methionine:uroporphyrin-III C-methyltransferase (EC 1.3.1.76), no gene assigned.
- Sirohydrochlorin + Fe2+ → 2 H+ + Siroheme in the cytosol. S-Adenosyl-L-methionine:uroporphyrin-III C-methyltransferase (EC 4.99.1.4), no gene assigned.
- Nicotinate ribonucleotide + Dimethylbenzimidazole → H+ + Niacin + alpha-Ribazole 5'-phosphate in the cytosol. Nicotinate-nucleotide:dimethylbenzimidazole phospho-D-ribosyltransferase (EC 2.4.2.21), no gene assigned.
- H2O + alpha-Ribazole 5'-phosphate → Phosphate + alpha-Ribazole in the cytosol. alpha-ribazole 5-phosphate phosphatase (EC 3.1.3.73), encoded by 33959_._343_._peg_._867.
- alpha-Ribazole + Adenosylcobinamide-GDP → H+ + GMP + Calomide in the cytosol. Adenosylcobalamin 5'-phosphate synthase (EC 2.7.8.26), no gene assigned.
- ATP + H+ + Cobinamide → Triphosphate + Adenosyl cobinamide in the cytosol. ATP:cobinamide Cobeta-adenosyltransferase (EC 2.5.1.17), no gene assigned.
- ATP + Adenosyl cobinamide → ADP + H+ + Adenosyl cobinamide phosphate in the cytosol. Adenosyl cobinamide kinase (EC 2.7.1.156), no gene assigned.
- GTP + Adenosyl cobinamide phosphate → PPi + H+ + Adenosylcobinamide-GDP in the cytosol. Adenosyl cobinamide phosphate guanyltransferase (EC 2.7.7.62), no gene assigned.
- 2 H2O + 4 fe3 → O2 + 4 H+ + 4 Fe2+ in the cytosol. Fe(II):oxygen oxidoreductase (EC 1.16.3.1), no gene assigned.

Genes: 33959_._343_._peg_._368, 33959_._343_._peg_._867